Pathway: Nitrogen cycle - Cyanobium sp. NIES-981
KEGG pathway cyi01310
Organism: Cyanobium sp. NIES-981 (Prokaryotes > Bacteria > Cyanobacteriota > Cyanobium)
Genes are placed on KEGG's reference pathway by orthology. The organism may not use every step.
Class: Pathway map

[Assimilatory nitrate reduction, nitrate => ammonia (module M00531, complete in this genome)]
Step 1: Nitrate => Nitrite. Nitrite + H2O + 2 Oxidized ferredoxin <=> Nitrate + 2 Reduced ferredoxin (R00791, EC 1.7.7.2). Catalysed by ferredoxin-nitrate reductase: narB (CBM981_2467).
Step 2: Nitrite => Ammonia. Ammonia + 2 H2O + 6 Oxidized ferredoxin <=> Nitrite + 6 Reduced ferredoxin + 6 H+ (R00790, EC 1.7.7.1). Catalysed by ferredoxin-nitrite reductase: nirA (CBM981_2472).

[Modules complete in this genome]
Assimilatory nitrate reduction, nitrate => ammonia (M00531)
